One subsystem of KBase model GCF_000972865.1, a genome-scale metabolic model of Pseudoxanthomonas suwonensis: 6 reactions and 5 genes.
The model file names no subsystems; reactions are grouped by the subsystem or pathway that their identifiers have in BiGG, VMH, KEGG or MetaCyc, so a group may be only a fragment of its pathway.

- Xylose <=> D-Lyxulose in the cytosol. D-xylose aldose-ketose-isomerase (EC 5.3.1.5), encoded by WQ53_RS05955.
- ATP + D-Lyxulose <=> ADP + H+ + D-Xylulose5-phosphate in the cytosol. ATP:D-xylulose 5-phosphotransferase (EC 2.7.1.17), encoded by WQ53_RS05960.
- UTP + Glucose-1-phosphate <=> PPi + UDP-glucose in the cytosol. UTP:alpha-D-glucose-1-phosphate uridylyltransferase (EC 2.7.7.9), encoded by WQ53_RS00310.
- D-Galacturonate <=> D-Tagaturonate in the cytosol. D-Galacturonate aldose-ketose-isomerase (EC 5.3.1.12), encoded by WQ53_RS05860.
- NAD + D-Mannonate <=> NADH + H+ + D-Fructuronate in the cytosol. D-Mannonate:NAD+ 5-oxidoreductase (EC 1.1.1.57), encoded by WQ53_RS05920.
- Glucuronate <=> D-Fructuronate in the cytosol. D-glucuronate aldose-ketose-isomerase (EC 5.3.1.12), encoded by WQ53_RS05860.

Genes: WQ53_RS05960, WQ53_RS05955, WQ53_RS00310, WQ53_RS05860, WQ53_RS05920

Subsystem: Pentose and glucuronate interconversions